# Cardiolipin Biosynthesis CL(18:3(9Z,12Z,15Z)/18:3(9Z,12Z,15Z)/20:0/22:0) (SMP0082116, PW083132)

Organism: Arabidopsis thaliana
Category: Metabolite Pathway / Metabolic

## Steps
1. NADH + Dihydroxyacetone phosphate + Hydrogen Ion => NAD + Glycerol 3-phosphate; catalysed by Glycerol-3-phosphate dehydrogenase [NAD(+)], chloroplastic (DHAPRD)
2. alpha-Linolenoyl-CoA + Glycerol 3-phosphate => Coenzyme A + LPA(18:3(9Z,12Z,15Z)/0:0); catalysed by glycerol-3-phosphate acyltransferase 1 (GPAT1)
3. alpha-Linolenoyl-CoA + LPA(18:3(9Z,12Z,15Z)/0:0) => Coenzyme A + PA(18:3(9Z,12Z,15Z)/18:3(9Z,12Z,15Z)); catalysed by 1-acyl-sn-glycerol-3-phosphate acyltransferase 3 (LPAT3)
4. Transport: PA(18:3(9Z,12Z,15Z)/18:3(9Z,12Z,15Z)) [Mitochondrial Outer Membrane] => PA(18:3(9Z,12Z,15Z)/18:3(9Z,12Z,15Z)) [Mitochondrial Inner Membrane]
5. Cytidine triphosphate + PA(18:3(9Z,12Z,15Z)/18:3(9Z,12Z,15Z)) => CDP-DG(18:3(9Z,12Z,15Z)/18:3(9Z,12Z,15Z)) + Pyrophosphate; catalysed by Phosphatidate cytidylyltransferase 1 (CDS1); EC 2.7.7.41
6. CDP-DG(18:3(9Z,12Z,15Z)/18:3(9Z,12Z,15Z)) + Glycerol 3-phosphate => Cytidine monophosphate + PGP(18:3(9Z,12Z,15Z)/18:3(9Z,12Z,15Z)); catalysed by CDP-diacylglycerol--glycerol-3-phosphate 3-phosphatidyltransferase 1, chloroplastic (PGP1); EC 2.7.8.5
7. Water + PGP(18:3(9Z,12Z,15Z)/18:3(9Z,12Z,15Z)) => PG(18:3(9Z,12Z,15Z)/18:3(9Z,12Z,15Z)) + Phosphate; catalysed by Putative dual specificity protein phosphatase DSP8 (AT2G35680)
8. PG(18:3(9Z,12Z,15Z)/18:3(9Z,12Z,15Z)) + CDP-DG(20:0/22:0) => Cytidine monophosphate + CL(18:3(9Z,12Z,15Z)/18:3(9Z,12Z,15Z)/20:0/22:0); catalysed by Cardiolipin synthase (CMP-forming), mitochondrial (CLS)

## Linked pathways
Glycolysis via Dihydroxyacetone phosphate

## Proteins
Cardiolipin synthase (CMP-forming), mitochondrial (CLS, Q93YW7); Phosphatidate cytidylyltransferase 1 (CDS1, O04928); 1-acyl-sn-glycerol-3-phosphate acyltransferase 3 (LPAT3, Q9SYC8); Putative dual specificity protein phosphatase DSP8 (AT2G35680, Q9ZQP1); glycerol-3-phosphate acyltransferase 1 (GPAT1, Q9SHJ5); CDP-diacylglycerol--glycerol-3-phosphate 3-phosphatidyltransferase 1, chloroplastic (PGP1, O80952); Glycerol-3-phosphate dehydrogenase [NAD(+)] 1, chloroplastic (DHAPRD, Q9SCX9)

## Metabolites
CDP-DG(18:3(9Z,12Z,15Z)/18:3(9Z,12Z,15Z)); CDP-DG(20:0/22:0); CL(18:3(9Z,12Z,15Z)/18:3(9Z,12Z,15Z)/20:0/22:0); Coenzyme A; Cytidine monophosphate; Cytidine triphosphate; Dihydroxyacetone phosphate; Glycerol 3-phosphate; Hydrogen Ion; LPA(18:3(9Z,12Z,15Z)/0:0); NAD; NADH; PA(18:3(9Z,12Z,15Z)/18:3(9Z,12Z,15Z)); PG(18:3(9Z,12Z,15Z)/18:3(9Z,12Z,15Z)); PGP(18:3(9Z,12Z,15Z)/18:3(9Z,12Z,15Z)); Phosphate; Pyrophosphate; Water; alpha-Linolenoyl-CoA

## Summary
Cardiolipin (CL) is an important component of the inner mitochondrial membrane, and it is essential for the optimal function of numerous enzymes that are involved in mitochondrial energy metabolism (Wikipedia). Cardiolipin biosynthesis occurs mainly in the mitochondria. All membrane-localized enzymes are coloured dark green in the image. First, dihydroxyacetone phosphate (or glycerone phosphate) from glycolysis is used by the chloroplastic enzyme glycerol-3-phosphate dehydrogenase [NAD(+)] to synthesize sn-glycerol 3-phosphate. Second, the mitochondrial enzyme glycerol-3-phosphate acyltransferase esterifies an acyl-group to the sn-1 position of sn-glycerol 3-phosphate to form 1-acyl-sn-glycerol 3-phosphate (lysophosphatidic acid or LPA). Third, the enzyme 1-acyl-sn-glycerol-3-phosphate acyltransferase converts LPA into phosphatidic acid (PA or 1,2-diacyl-sn-glycerol 3-phosphate) by esterifying an acyl-group to the sn-2 position of the glycerol backbone. PA is then transferred to the inner mitochondrial membrane to continue cardiolipin synthesis. Fourth, magnesium-dependent phosphatidate cytidylyltransferase catalyzes the conversion of PA into CDP-diacylglycerol. Fifth, CDP-diacylglycerol--glycerol-3-phosphate 3-phosphatidyltransferase synthesizes phosphatidylglycerophosphate (PGP). Sixth, phosphatidylglycerophosphatase and protein-tyrosine phosphatase dephosphorylates PGP to form phosphatidylglycerol (PG). Last, cardiolipin synthase catalyzes the synthesis of cardiolipin by transferring a phosphatidyl group from a second CDP-diacylglycerol to PG. It requires a divalent metal cation cofactor.

## References
PMID 22409430, PMID 22303259, PMID 9628582, PMID 27862469, PMID 14593172, PMID 12897259, PMID 11130712, PMID 14993207, PMID 9085581, PMID 12068104, PMID 10617197